One subsystem of Lactobacillus kullabergensis strain Biut2 (Tjmoutinho/Lactobacillus), a genome-scale metabolic model of Lactobacillus kullabergensis: 3 reactions and 3 genes.
The model file names no subsystems; reactions are grouped by the subsystem or pathway that their identifiers have in BiGG, VMH, KEGG or MetaCyc, so a group may be only a fragment of its pathway.

reaction | equation | compartment | EC | gene rule | PMID
glutamate racemase | L-Glutamate <-> D-Glutamate | cytosol | 5.1.1.3 | 1218493_._3_._peg_._490 or 1218493_._3_._peg_._1933 | -
UDP-N-acetylmuramoyl-L-alanine:D-glutamate ligase(ADP-forming) | ATP + D-Glutamate + UDP-N-acetylmuramoyl-L-alanine -> ADP + Phosphate + H+ + UDP-N-acetylmuramoyl-L-alanyl-D-glutamate | cytosol | 6.3.2.9 | 1218493_._3_._peg_._925 | -
UDP-N-acetylmuramate:L-alanine ligase (ADP-forming) | ATP + L-Alanine + UDP-MurNAc -> ADP + Phosphate + H+ + UDP-N-acetylmuramoyl-L-alanine | cytosol | 6.3.2.8 | - | -

Subsystem: D-Glutamine and D-glutamate metabolism